Aromatic Compound degradation in an organism or community that the file does not name
Subsystem of SRR9220259.asm1 (Gibbons-Lab/2021_microbiome_course_data), a genome-scale metabolic model of an organism or community that the file does not name. It holds 8 reactions and 7 genes.
The model file names no subsystems; reactions are grouped by the subsystem or pathway that their identifiers have in BiGG, VMH, KEGG or MetaCyc, so a group may be only a fragment of its pathway.

1. Benzyl alcohol dehydrogenase, EC 1.1.1.1, 1.1.1.21, 1.1.1.90
   Benzyl alcohol + Nicotinamide adenine dinucleotide <-> Benzaldehyde + H+ + Nicotinamide adenine dinucleotide - reduced  (cytosol)
   Genes: k141_106_32

2. Benzaldehyde dehydrogenase, EC 1.2.1.28, 1.2.1.29
   Benzaldehyde + H2O + Nicotinamide adenine dinucleotide <-> Benzoate + 2 H+ + Nicotinamide adenine dinucleotide - reduced  (cytosol)
   Genes: k141_43_4

3. Benzylsuccinate synthase, EC 4.1.99.11
   Fumarate + Toluene <-> Benzylsuccinate  (cytosol)
   Genes: k141_190_55 and k141_7_56

4. Benzylsuccinate CoA-transferase, EC 2.8.3.15
   Benzylsuccinate + Succinyl-CoA <-> Benzylsuccinyl-CoA + Succinate  (cytosol)
   Genes: k141_114_5

5. Benzylsuccinyl-CoA dehydrogenase
   Benzylsuccinyl-CoA + Flavin adenine dinucleotide oxidized <-> Flavin adenine dinucleotide reduced + E-Phenylitaconyl-CoA  (cytosol)

6. Phenylitaconyl-CoA hydratase, EC 4.2.1.-
   H2O + E-Phenylitaconyl-CoA <-> (Hydroxymethylphenyl)succinyl-CoA  (cytosol)
   Genes: k141_255_75

7. 2-[hydroxy(phenyl)methyl]-succinyl-CoA dehydrogenase
   (Hydroxymethylphenyl)succinyl-CoA + Nicotinamide adenine dinucleotide <-> H+ + Nicotinamide adenine dinucleotide - reduced + O-Succinylbenzoyl-CoA  (cytosol)
   Genes: k141_43_121

8. 4-hydroxybenzaldehyde dehydrogenase, EC 1.2.1.28, 1.2.1.64
   4-Hydroxybenzaldehyde + H2O + Nicotinamide adenine dinucleotide <-> 4-Hydroxybenzoate + 2 H+ + Nicotinamide adenine dinucleotide - reduced  (cytosol)
   Genes: k141_43_4

Genes: k141_106_32, k141_43_4, k141_114_5, k141_190_55, k141_7_56, k141_43_121, k141_255_75